Lactobacillus rhamnosus strain Lrh23 (Tjmoutinho/Lactobacillus): Alanine, aspartate and glutamate metabolism
Organism: Lacticaseibacillus rhamnosus
12 reactions and 13 genes.
The model file names no subsystems; reactions are grouped by the subsystem or pathway that their identifiers have in BiGG, VMH, KEGG or MetaCyc, so a group may be only a fragment of its pathway.

- H2O + NADP + 4-Oxobutanoate → NADPH + Succinate + 2 H+ in the cytosol. Succinate-semialdehyde:NADP+ oxidoreductase (EC 1.2.1.16, 1.2.1.79), encoded by 47715_._143_._peg_._1784.
- H2O + N-Acetyl-L-aspartate ⇌ Acetate + L-Aspartate in the cytosol. N-Acetyl-L-aspartate amidohydrolase (EC 3.5.1.15), encoded by 47715_._143_._peg_._114.
- 2-Oxoglutarate + L-Aspartate ⇌ L-Glutamate + Oxaloacetate in the cytosol. L-Aspartate:2-oxoglutarate aminotransferase (EC 2.6.1.1), encoded by 47715_._143_._peg_._1380 or 47715_._143_._peg_._2527.
- ATP + NH3 + L-Glutamate → ADP + Phosphate + L-Glutamine + H+ in the cytosol. L-Glutamate:ammonia ligase (ADP-forming) (EC 6.3.1.2), encoded by 47715_._143_._peg_._1267.
- NADP + 2 L-Glutamate ⇌ NADPH + 2-Oxoglutarate + L-Glutamine + H+ in the cytosol. L-Glutamate:NADP+ oxidoreductase (transaminating) (EC 1.4.1.13), encoded by 47715_._143_._peg_._2642 and 47715_._143_._peg_._2643.
- H2O + NADP + L-Glutamate ⇌ NADPH + NH3 + 2-Oxoglutarate + H+ in the cytosol. L-Glutamate:NADP+ oxidoreductase (deaminating) (EC 1.4.1.3, 1.4.1.4), encoded by 47715_._143_._peg_._480.
- ATP + L-Aspartate + Citrulline ⇌ PPi + AMP + 2 H+ + L-Argininosuccinate in the cytosol. L-Citrulline:L-aspartate ligase (AMP-forming) (EC 6.3.4.5), encoded by 47715_._143_._peg_._171.
- L-Argininosuccinate ⇌ L-Arginine + Fumarate in the cytosol. 2-(Nomega-L-arginino)succinate arginine-lyase (fumarate-forming) (EC 4.3.2.1), encoded by 47715_._143_._peg_._172.
- L-Aspartate ⇌ NH3 + Fumarate in the cytosol. L-Aspartate ammonia-lyase (EC 3.5.1.38, 4.3.1.1), encoded by 47715_._143_._peg_._2123.
- H2O + NAD + 4-Oxobutanoate → NADH + Succinate + 2 H+ in the cytosol. Succinate-semialdehyde:NAD+ oxidoreductase (EC 1.2.1.16, 1.2.1.24), encoded by 47715_._143_._peg_._1784.
- H2O + 2 ATP + CO2 + NH3 ⇌ 2 ADP + Phosphate + 3 H+ + Carbamoylphosphate in the cytosol. Carbon-dioxide:ammonia ligase (ADP-forming,carbamate-phosphorylating) (EC 6.3.4.16, 6.3.4.16-), encoded by 47715_._143_._peg_._1691.
- H2O + L-Asparagine → NH3 + L-Aspartate in the cytosol. L-Asparagine amidohydrolase (EC 3.5.1.1, 3.5.1.38), encoded by 47715_._143_._peg_._2945.